Pathway: Carbon metabolism - Luteimonas granuli
KEGG pathway lug01200
Organism: Luteimonas granuli (Prokaryotes > Bacteria > other Gammaproteobacteria > Luteimonas)
The steps and any description are KEGG's general ones. This genome's genes are matched to them by orthology.
Only part of this genome's gene assignments is listed here.
Class: Pathway map

Carbon metabolism is the most basic aspect of life. This map presents an overall view of central carbon metabolism, where the number of carbons is shown for each compound denoted by a circle, excluding a cofactor (CoA, CoM, THF, or THMPT) that is replaced by an asterisk. The map contains carbon utilization pathways of glycolysis (map00010), pentose phosphate pathway (map00030), and citrate cycle (map00020), and six known carbon fixation pathways (map00710 and map00720) as well as some pathways of methane metabolism (map00680). The six carbon fixation pathways are: (1) reductive pentose phosphate cycle (Calvin cycle) in plants and cyanobacteria that perform oxygenic photosynthesis, (2) reductive citrate cycle in photosynthetic green sulfur bacteria and some chemolithoautotrophs, (3) 3-hydroxypropionate bi-cycle in photosynthetic green nonsulfur bacteria, two variants of 4-hydroxybutyrate pathways in Crenarchaeota called (4) hydroxypropionate-hydroxybutyrate cycle and (5) dicarboxylate-hydroxybutyrate cycle, and (6) reductive acetyl-CoA pathway in methanogenic bacteria.

Glycolysis (Embden-Meyerhof pathway), glucose => pyruvate (module M00001, complete in this genome):
Step 1: alpha-D-Glucose => alpha-D-Glucose 6-phosphate. ATP + alpha-D-Glucose <=> ADP + alpha-D-Glucose 6-phosphate (R01786, EC 2.7.1.2). Catalysed by glucokinase: FPZ22_08225.
Step 2: alpha-D-Glucose 6-phosphate <=> D-Fructose 6-phosphate. Reaction R13199.
Step 3: D-Fructose 6-phosphate => D-Fructose 1,6-bisphosphate. Reaction R00756 or R05805.
Step 4: D-Fructose 1,6-bisphosphate <=> Glycerone phosphate + D-Glyceraldehyde 3-phosphate (R01068, EC 4.1.2.13). Catalysed by fructose-bisphosphate aldolase, class I: FPZ22_04885.
Step 5: Glycerone phosphate <=> D-Glyceraldehyde 3-phosphate. D-Glyceraldehyde 3-phosphate <=> Glycerone phosphate (R01015, EC 5.3.1.1). Catalysed by triosephosphate isomerase (TIM): FPZ22_12780.
Step 6: D-Glyceraldehyde 3-phosphate <=> 3-Phospho-D-glyceroyl phosphate. D-Glyceraldehyde 3-phosphate + Orthophosphate + NAD+ <=> 3-Phospho-D-glyceroyl phosphate + NADH + H+ (R01061, EC 1.2.1.12). Catalysed by glyceraldehyde 3-phosphate dehydrogenase (phosphorylating): gap (FPZ22_09565).
Step 7: 3-Phospho-D-glyceroyl phosphate <=> 3-Phospho-D-glycerate. ATP + 3-Phospho-D-glycerate <=> ADP + 3-Phospho-D-glyceroyl phosphate (R01512, EC 2.7.2.3). Catalysed by phosphoglycerate kinase: FPZ22_04895.
Step 8: 3-Phospho-D-glycerate <=> 2-Phospho-D-glycerate. Reaction R01518.
Step 9: 2-Phospho-D-glycerate <=> Phosphoenolpyruvate. Reaction R00658.
Step 10: Phosphoenolpyruvate => Pyruvate. ATP + Pyruvate <=> ADP + Phosphoenolpyruvate (R00200, EC 2.7.1.40). Catalysed by pyruvate kinase: pyk (FPZ22_04890).

Methylcitrate cycle (module M00982, complete in this genome):
Step 1: Oxaloacetate + Propanoyl-CoA <=> 2-Methylcitrate. 2-Methylcitrate + CoA <=> Propanoyl-CoA + Oxaloacetate + H2O (R00931, EC 2.3.3.5). Catalysed by 2-methylcitrate synthase: prpC (FPZ22_10900).
Step 2: 2-Methylcitrate => 2-Methyl-trans-aconitate. 2-Methylcitrate <=> 2-Methyl-trans-aconitate + H2O (R11263, EC 4.2.1.117). Catalysed by 2-methylcitrate dehydratase (2-methyl-trans-aconitate forming): acnD (FPZ22_05675).
Step 3: 2-Methyl-trans-aconitate <=> (Z)-But-2-ene-1,2,3-tricarboxylate (R11264, EC 5.3.3.-). Catalysed by 2-methylaconitate isomerase: prpF (FPZ22_05695).
Step 4: (Z)-But-2-ene-1,2,3-tricarboxylate <=> (2S,3R)-3-Hydroxybutane-1,2,3-tricarboxylate. (2S,3R)-3-Hydroxybutane-1,2,3-tricarboxylate <=> (Z)-But-2-ene-1,2,3-tricarboxylate + H2O (R04425, EC 4.2.1.99). Catalysed by aconitate hydratase 2 / 2-methylisocitrate dehydratase: acnB (FPZ22_00225); aconitate hydratase A / 2-methylisocitrate dehydratase: acnA (FPZ22_00210).
Step 5: (2S,3R)-3-Hydroxybutane-1,2,3-tricarboxylate <=> Succinate. (2S,3R)-3-Hydroxybutane-1,2,3-tricarboxylate <=> Pyruvate + Succinate (R00409, EC 4.1.3.30). Catalysed by isocitrate/methylisocitrate lyase: aceA (FPZ22_06665); methylisocitrate lyase: prpB (FPZ22_10895).
Step 6: Succinate <=> Fumarate. Quinone + Succinate <=> Hydroquinone + Fumarate (R02164, EC 1.3.5.1). Catalysed by succinate dehydrogenase iron-sulfur subunit: FPZ22_02260; succinate dehydrogenase cytochrome b subunit: sdhC (FPZ22_02275); succinate dehydrogenase membrane anchor subunit: sdhD (FPZ22_02270).
Step 7: Fumarate <=> (S)-Malate. (S)-Malate <=> Fumarate + H2O (R01082, EC 4.2.1.2). Catalysed by fumarate hydratase, class II: FPZ22_13250.
Step 8: (S)-Malate => Oxaloacetate. Reaction R00342 or R00361.

Citrate cycle, second carbon oxidation, 2-oxoglutarate => oxaloacetate (module M00011, complete in this genome):
Step 1: 2-Oxoglutarate + Enzyme N6-(lipoyl)lysine => [Dihydrolipoyllysine-residue succinyltransferase] S-succinyldihydrolipoyllysine. 2-Oxoglutarate + Thiamin diphosphate <=> 3-Carboxy-1-hydroxypropyl-ThPP + CO2 (R00621, EC 1.2.4.2). Catalysed by 2-oxoglutarate dehydrogenase E1 component: FPZ22_13225. Then: 3-Carboxy-1-hydroxypropyl-ThPP + Enzyme N6-(lipoyl)lysine <=> [Dihydrolipoyllysine-residue succinyltransferase] S-succinyldihydrolipoyllysine + Thiamin diphosphate (R03316, EC 1.2.4.2). Catalysed by 2-oxoglutarate dehydrogenase E1 component: FPZ22_13225. Alternatively: 2-Oxoglutarate + Enzyme N6-(lipoyl)lysine <=> [Dihydrolipoyllysine-residue succinyltransferase] S-succinyldihydrolipoyllysine + CO2 (R01700, EC 1.2.4.2). Catalysed by 2-oxoglutarate dehydrogenase E1 component: FPZ22_13225.
Step 2: [Dihydrolipoyllysine-residue succinyltransferase] S-succinyldihydrolipoyllysine => Succinyl-CoA + Enzyme N6-(dihydrolipoyl)lysine. Succinyl-CoA + Enzyme N6-(dihydrolipoyl)lysine <=> CoA + [Dihydrolipoyllysine-residue succinyltransferase] S-succinyldihydrolipoyllysine (R02570, EC 2.3.1.61). Catalysed by 2-oxoglutarate dehydrogenase E2 component (dihydrolipoamide succinyltransferase): sucB (FPZ22_13220).
Step 3: Enzyme N6-(dihydrolipoyl)lysine => Enzyme N6-(lipoyl)lysine. Enzyme N6-(dihydrolipoyl)lysine + NAD+ <=> Enzyme N6-(lipoyl)lysine + NADH + H+ (R07618, EC 1.8.1.4). Catalysed by dihydrolipoyl dehydrogenase: lpdA (FPZ22_05970), lpdA (FPZ22_13215).
* Alternative to steps 1-2: 2-Oxoglutarate <=> Succinyl-CoA. 2 Reduced ferredoxin + Succinyl-CoA + CO2 + 2 H+ <=> 2 Oxidized ferredoxin + 2-Oxoglutarate + CoA (R01197, EC 1.2.7.11, 1.2.7.3). Catalysed by 2-oxoglutarate/2-oxoacid ferredoxin oxidoreductase subunit alpha: FPZ22_09195; 2-oxoglutarate/2-oxoacid ferredoxin oxidoreductase subunit beta: FPZ22_09200.
Step 4: Succinyl-CoA <=> Succinate. ATP + Succinate + CoA <=> ADP + Orthophosphate + Succinyl-CoA (R00405, EC 6.2.1.5). Catalysed by succinyl-CoA synthetase alpha subunit: sucD (FPZ22_09940); succinyl-CoA synthetase beta subunit: sucC (FPZ22_09935).
Step 5: Succinate <=> Fumarate. Reaction R02164 (FPZ22_02260, sdhC, sdhD), as in step 6 of module M00982.
Step 6: Fumarate <=> (S)-Malate. Reaction R01082 (FPZ22_13250), as in step 7 of module M00982.
Step 7: (S)-Malate => Oxaloacetate. Reaction R00342 or R00361.

Glycine cleavage system (module M00621, complete in this genome):
Step 1: Glycine + Lipoylprotein <=> [Protein]-S8-aminomethyldihydrolipoyllysine + CO2 (R03425, EC 1.4.4.2). Catalysed by glycine cleavage system P protein (glycine dehydrogenase): gcvP (FPZ22_03165).
Step 2: [Protein]-S8-aminomethyldihydrolipoyllysine + Tetrahydrofolate <=> Dihydrolipoylprotein + 5,10-Methylenetetrahydrofolate + Ammonia (R04125, EC 2.1.2.10). Catalysed by glycine cleavage system T protein (aminomethyltransferase): gcvT (FPZ22_04675).
Step 3: Dihydrolipoylprotein => Lipoylprotein. Dihydrolipoylprotein + NAD+ <=> Lipoylprotein + NADH + H+ (R03815, EC 1.8.1.4). Catalysed by dihydrolipoyl dehydrogenase: lpdA.
Step 4: From the substrate of step 2: Glycine + Tetrahydrofolate => Ammonia + 5,10-Methylenetetrahydrofolate. Glycine + Tetrahydrofolate + NAD+ <=> 5,10-Methylenetetrahydrofolate + Ammonia + CO2 + NADH + H+ (R01221, EC 1.4.1.27). Catalysed by glycine cleavage system P protein (glycine dehydrogenase): gcvP; dihydrolipoyl dehydrogenase: lpdA; glycine cleavage system T protein (aminomethyltransferase): gcvT; glycine cleavage system H protein: gcvH (FPZ22_04670).

Citrate cycle, first carbon oxidation, oxaloacetate => 2-oxoglutarate (module M00010, complete in this genome):
Step 1: Oxaloacetate + Acetyl-CoA <=> Citrate. Citrate + CoA <=> Acetyl-CoA + H2O + Oxaloacetate (R00351, EC 2.3.3.5). Catalysed by 2-methylcitrate synthase: prpC.
Step 2: Citrate => Isocitrate. Citrate <=> cis-Aconitate + H2O (R01325, EC 4.2.1.3). Catalysed by aconitate hydratase 2 / 2-methylisocitrate dehydratase: acnB; aconitate hydratase A / 2-methylisocitrate dehydratase: acnA. Then: Isocitrate <=> cis-Aconitate + H2O (R01900, EC 4.2.1.3). Catalysed by aconitate hydratase 2 / 2-methylisocitrate dehydratase: acnB; aconitate hydratase A / 2-methylisocitrate dehydratase: acnA. Alternatively: Citrate <=> Isocitrate (R01324, EC 4.2.1.3). Catalysed by aconitate hydratase 2 / 2-methylisocitrate dehydratase: acnB; aconitate hydratase A / 2-methylisocitrate dehydratase: acnA.
Step 3: Isocitrate => 2-Oxoglutarate. Isocitrate + NADP+ <=> Oxalosuccinate + NADPH + H+ (R01899, EC 1.1.1.42). Catalysed by isocitrate dehydrogenase: icd (FPZ22_07565). Then: Oxalosuccinate <=> 2-Oxoglutarate + CO2 (R00268, EC 1.1.1.42). Catalysed by isocitrate dehydrogenase: icd. Alternatively: Isocitrate + NADP+ <=> 2-Oxoglutarate + CO2 + NADPH + H+ (R00267, EC 1.1.1.42). Catalysed by isocitrate dehydrogenase: icd.

Glyoxylate cycle (module M00012, complete in this genome):
Step 1: Acetyl-CoA + Oxaloacetate <=> Citrate. Reaction R00351 (prpC), as in step 1 of module M00010.
Step 2: Citrate => cis-Aconitate. Reaction R01325 (acnB, acnA), as in step 2 of module M00010.
Step 3: cis-Aconitate => Isocitrate. Reaction R01900 (acnB, acnA), as in step 2 of module M00010.
Step 4: Isocitrate => Glyoxylate. Isocitrate <=> Succinate + Glyoxylate (R00479, EC 4.1.3.1). Catalysed by isocitrate/methylisocitrate lyase: aceA.
Step 5: Acetyl-CoA + Glyoxylate <=> (S)-Malate. (S)-Malate + CoA <=> Acetyl-CoA + H2O + Glyoxylate (R00472, EC 2.3.3.9). Catalysed by malate synthase: FPZ22_06670.
Step 6: (S)-Malate <=> Oxaloacetate. Reaction R00342.

Cysteine biosynthesis, serine => cysteine (module M00021, complete in this genome):
Step 1: L-Serine => O-Acetyl-L-serine. L-Serine + Acetyl-CoA <=> O-Acetyl-L-serine + CoA (R00586, EC 2.3.1.30). Catalysed by serine O-acetyltransferase: FPZ22_02675.
Step 2: O-Acetyl-L-serine + Hydrogen sulfide => L-Cysteine. O-Acetyl-L-serine + Hydrogen sulfide <=> L-Cysteine + Acetate (R00897, EC 2.5.1.47). Catalysed by cysteine synthase: FPZ22_09520.

Reductive pentose phosphate cycle (Calvin cycle) (module M00165, partly present):
Step 1: CO2 + D-Ribulose 1,5-bisphosphate => 3-Phospho-D-glycerate. Reaction R00024.
Step 2: 3-Phospho-D-glycerate <=> 3-Phospho-D-glyceroyl phosphate. Reaction R01512 (FPZ22_04895), as in step 7 of module M00001.
Step 3: 3-Phospho-D-glyceroyl phosphate <=> D-Glyceraldehyde 3-phosphate. Reaction R01061 (gap), as in step 6 of module M00001.
Step 4: D-Glyceraldehyde 3-phosphate <=> Glycerone phosphate. Reaction R01015 (FPZ22_12780), as in step 5 of module M00001.
Step 5: D-Glyceraldehyde 3-phosphate + Glycerone phosphate <=> D-Fructose 1,6-bisphosphate. Reaction R01068 (FPZ22_04885), as in step 4 of module M00001.
Step 6: D-Fructose 1,6-bisphosphate => D-Fructose 6-phosphate. D-Fructose 1,6-bisphosphate + H2O <=> D-Fructose 6-phosphate + Orthophosphate (R00762, EC 3.1.3.11). Catalysed by fructose-1,6-bisphosphatase I: FPZ22_07370.
Step 7: D-Fructose 6-phosphate + D-Glyceraldehyde 3-phosphate <=> D-Erythrose 4-phosphate + D-Xylulose 5-phosphate (R01067, EC 2.2.1.1). Catalysed by transketolase: tkt (FPZ22_09515).
Step 8: D-Erythrose 4-phosphate + Glycerone phosphate => Sedoheptulose 1,7-bisphosphate. Sedoheptulose 1,7-bisphosphate <=> Glycerone phosphate + D-Erythrose 4-phosphate (R01829, EC 4.1.2.13). Catalysed by fructose-bisphosphate aldolase, class I: FPZ22_04885.
Step 9: From the product of step 7: D-Erythrose 4-phosphate + D-Fructose 6-phosphate <=> Sedoheptulose 7-phosphate + D-Glyceraldehyde 3-phosphate. Reaction R08575.
Step 10: From the product of step 8: Sedoheptulose 1,7-bisphosphate => Sedoheptulose 7-phosphate. Reaction R01845.
Step 11: Sedoheptulose 7-phosphate + D-Glyceraldehyde 3-phosphate <=> D-Ribose 5-phosphate + D-Xylulose 5-phosphate (R01641, EC 2.2.1.1). Catalysed by transketolase: tkt.
Step 12: D-Ribose 5-phosphate <=> D-Ribulose 5-phosphate (R01056, EC 5.3.1.6). Catalysed by ribose 5-phosphate isomerase A: rpiA (FPZ22_09325).
Step 13: From the product of step 11: D-Xylulose 5-phosphate <=> D-Ribulose 5-phosphate. Reaction R01529.
Step 14: D-Ribulose 5-phosphate => D-Ribulose 1,5-bisphosphate. Reaction R01523.

Serine biosynthesis, glycerate-3P => serine (module M00020, partly present):
Step 1: 3-Phospho-D-glycerate => 3-Phosphonooxypyruvate. 3-Phospho-D-glycerate + NAD+ <=> 3-Phosphonooxypyruvate + NADH + H+ (R01513, EC 1.1.1.95). Catalysed by D-3-phosphoglycerate dehydrogenase / 2-oxoglutarate reductase: serA (FPZ22_12025).
Step 2: 3-Phosphonooxypyruvate => O-Phospho-L-serine. O-Phospho-L-serine + 2-Oxoglutarate <=> 3-Phosphonooxypyruvate + L-Glutamate (R04173, EC 2.6.1.52). Catalysed by phosphoserine aminotransferase: serC (FPZ22_01435).
Step 3: O-Phospho-L-serine => L-Serine. Reaction R00582.

Further reactions:
* Acetyl-CoA => Malonyl-CoA. ATP + Acetyl-CoA + HCO3- <=> ADP + Orthophosphate + Malonyl-CoA (R00742, EC 6.4.1.2). Catalysed by acetyl-CoA carboxylase, biotin carboxylase subunit: accC (FPZ22_05420); acetyl-CoA carboxylase carboxyl transferase subunit beta: FPZ22_12765.
* Crotonoyl-CoA <=> (S)-3-Hydroxybutanoyl-CoA. (S)-3-Hydroxybutanoyl-CoA <=> Crotonoyl-CoA + H2O (R03026, EC 4.2.1.150). Catalysed by short-chain-enoyl-CoA hydratase: FPZ22_02980.
* (S)-3-Hydroxybutanoyl-CoA <=> Acetoacetyl-CoA. (S)-3-Hydroxybutanoyl-CoA + NAD+ <=> Acetoacetyl-CoA + NADH + H+ (R01975, EC 1.1.1.35). Catalysed by 3-hydroxyacyl-CoA dehydrogenase: FPZ22_01265.
* Acetoacetyl-CoA <=> Acetyl-CoA. 2 Acetyl-CoA <=> CoA + Acetoacetyl-CoA (R00238, EC 2.3.1.9). Catalysed by acetyl-CoA C-acetyltransferase: FPZ22_12110.
* Acetyl-CoA <=> Pyruvate. 2 Reduced ferredoxin + Acetyl-CoA + CO2 + 2 H+ <=> 2 Oxidized ferredoxin + Pyruvate + CoA (R01196, EC 1.2.7.11). Catalysed by 2-oxoglutarate/2-oxoacid ferredoxin oxidoreductase subunit alpha: FPZ22_09195; 2-oxoglutarate/2-oxoacid ferredoxin oxidoreductase subunit beta: FPZ22_09200.
* Pyruvate => Phosphoenolpyruvate. ATP + Pyruvate + H2O <=> AMP + Phosphoenolpyruvate + Orthophosphate (R00199, EC 2.7.9.2). Catalysed by pyruvate, water dikinase: ppsA (FPZ22_01125).
* Acetoacetyl-CoA <=> (R)-3-Hydroxybutanoyl-CoA. (R)-3-Hydroxybutanoyl-CoA + NADP+ <=> Acetoacetyl-CoA + NADPH + H+ (R01977, EC 1.1.1.36). Catalysed by acetoacetyl-CoA reductase: phbB (FPZ22_01100).
* Hydrogen peroxide => Oxygen. 2 Hydrogen peroxide <=> Oxygen + 2 H2O (R00009, EC 1.11.1.6). Catalysed by catalase: FPZ22_03170, FPZ22_03760.
* D-Glycerate => 3-Phospho-D-glycerate. ATP + D-Glycerate <=> ADP + 3-Phospho-D-glycerate (R01514, EC 2.7.1.31). Catalysed by D-glycerate 3-kinase: FPZ22_04515.
* D-Glucono-1,5-lactone 6-phosphate => 6-Phospho-D-gluconate. D-Glucono-1,5-lactone 6-phosphate + H2O <=> 6-Phospho-D-gluconate (R02035, EC 3.1.1.31). Catalysed by 6-phosphogluconolactonase: pgl (FPZ22_13130).
* Acetyl phosphate <=> Acetyl-CoA. Acetyl-CoA + Orthophosphate <=> CoA + Acetyl phosphate (R00230, EC 2.3.1.8). Catalysed by phosphate acetyltransferase: FPZ22_05660.
* Acetate => Acetyl-CoA. ATP + Acetate + CoA <=> AMP + Diphosphate + Acetyl-CoA (R00235, EC 6.2.1.1). Catalysed by acetyl-CoA synthetase: acs (FPZ22_07965).
* 10-Formyltetrahydrofolate => 5,10-Methenyltetrahydrofolate. 5,10-Methenyltetrahydrofolate + H2O <=> 10-Formyltetrahydrofolate + H+ (R01655, EC 3.5.4.9). Catalysed by methylenetetrahydrofolate dehydrogenase (NADP+) / methenyltetrahydrofolate cyclohydrolase: folD (FPZ22_01210).
* 5,10-Methenyltetrahydrofolate => 5,10-Methylenetetrahydrofolate. 5,10-Methylenetetrahydrofolate + NADP+ <=> 5,10-Methenyltetrahydrofolate + NADPH (R01220, EC 1.5.1.5). Catalysed by methylenetetrahydrofolate dehydrogenase (NADP+) / methenyltetrahydrofolate cyclohydrolase: folD.
* 5,10-Methylenetetrahydrofolate => 5-Methyltetrahydrofolate. 5-Methyltetrahydrofolate + NAD+ <=> 5,10-Methylenetetrahydrofolate + NADH + H+ (R07168, EC 1.5.1.54). Catalysed by methylenetetrahydrofolate reductase (NADH): metF (FPZ22_04770).
* Pyruvate => Acetyl-CoA. Pyruvate + CoA + NAD+ <=> Acetyl-CoA + CO2 + NADH + H+ (R00209, EC 1.2.1.104). Catalysed by pyruvate dehydrogenase E1 component: aceE (FPZ22_06070); dihydrolipoyl dehydrogenase: lpdA.
* 2-Oxoglutarate => Succinyl-CoA. 2-Oxoglutarate + CoA + NAD+ <=> Succinyl-CoA + CO2 + NADH + H+ (R08549, EC 1.2.1.105). Catalysed by 2-oxoglutarate dehydrogenase E1 component: FPZ22_13225; dihydrolipoyl dehydrogenase: lpdA; 2-oxoglutarate dehydrogenase E2 component (dihydrolipoamide succinyltransferase): sucB.
* Formate => CO2. Formate + NAD+ <=> H+ + CO2 + NADH (R00519, EC 1.17.1.9). Catalysed by formate dehydrogenase major subunit: fdnG (FPZ22_12535); formate dehydrogenase iron-sulfur subunit: fdxH (FPZ22_12530).
* Formaldehyde => Formate. S-Formylglutathione + H2O <=> Formate + Glutathione (R00527, EC 3.1.2.12). Catalysed by S-formylglutathione hydrolase: fghA (FPZ22_06225).

Modules complete in this genome:
* Cysteine biosynthesis, serine => cysteine (M00021)
* Citrate cycle, first carbon oxidation, oxaloacetate => 2-oxoglutarate (M00010)
* Citrate cycle, second carbon oxidation, 2-oxoglutarate => oxaloacetate (M00011)
* Glyoxylate cycle (M00012)
* Glycolysis, core module involving three-carbon compounds (M00002)
* Glycolysis (Embden-Meyerhof pathway), glucose => pyruvate (M00001)
* Glycine cleavage system (M00621)
* Phosphate acetyltransferase-acetate kinase pathway, acetyl-CoA => acetate (M00579)
* Methylcitrate cycle (M00982)
